Pathway: Monobactam biosynthesis - Methylocystis sp. SB2
KEGG pathway mesz00261
Organism: Methylocystis sp. SB2 (Prokaryotes > Bacteria > Alphaproteobacteria > Methylocystis)
Genes are placed on KEGG's reference pathway by orthology. The organism may not use every step.
Only part of this genome's gene assignments is listed here.
Class: Metabolism > Biosynthesis of other secondary metabolites

Reactions:
* Sulfate => Adenylyl sulfate. ATP + Sulfate <=> Diphosphate + Adenylyl sulfate (R00529, EC 2.7.7.4). Catalysed by bifunctional enzyme CysN/CysC: cysN (LNB28_08830), cysN (LNB28_15330); sulfate adenylyltransferase subunit 2: cysD (LNB28_08825), cysD (LNB28_15325).
* Pyruvate + L-Aspartate 4-semialdehyde => (2S,4S)-4-Hydroxy-2,3,4,5-tetrahydrodipicolinate. L-Aspartate 4-semialdehyde + Pyruvate <=> (2S,4S)-4-Hydroxy-2,3,4,5-tetrahydrodipicolinate + H2O (R10147, EC 4.3.3.7). Catalysed by 4-hydroxy-tetrahydrodipicolinate synthase: dapA (LNB28_13545).
* (2S,4S)-4-Hydroxy-2,3,4,5-tetrahydrodipicolinate => 2,3,4,5-Tetrahydrodipicolinate. 2,3,4,5-Tetrahydrodipicolinate + NAD+ + H2O <=> (2S,4S)-4-Hydroxy-2,3,4,5-tetrahydrodipicolinate + NADH + H+ (R04198, EC 1.17.1.8). Catalysed by 4-hydroxy-tetrahydrodipicolinate reductase: dapB (LNB28_01290).
* (2S,4S)-4-Hydroxy-2,3,4,5-tetrahydrodipicolinate => 2,3,4,5-Tetrahydrodipicolinate. 2,3,4,5-Tetrahydrodipicolinate + NADP+ + H2O <=> (2S,4S)-4-Hydroxy-2,3,4,5-tetrahydrodipicolinate + NADPH + H+ (R04199, EC 1.17.1.8). Catalysed by 4-hydroxy-tetrahydrodipicolinate reductase: dapB.

Other genes on the map:
* LNB28_03875: aspartate-semialdehyde dehydrogenase [K00133; EC 1.2.1.11]
